Starch and sucrose metabolism in an organism or community that the file does not name
Subsystem of gimme_rna_output (diCenzo-GC/Tn-Core), a genome-scale metabolic model of an organism or community that the file does not name. It holds 4 reactions and 4 genes.
The model file names no subsystems; reactions are grouped by the subsystem or pathway that their identifiers have in BiGG, VMH, KEGG or MetaCyc, so a group may be only a fragment of its pathway.

- Maltose → TRHL in the cytosol. Maltose alpha-D-glucosylmutase (EC 5.4.99.16), encoded by smb20099. PROTEIN_ASSOCIATION:smb20099;KEGG_RID:R01557;PROTEIN_CLASS:5.4.99.16 Closed in the default model.
- ATP + Glucose-1-phosphate → PPi + ADPglucose in the cytosol. ATP:alpha-D-glucose-1-phosphate adenyltransferase (EC 2.7.7.27), encoded by smc03923. PROTEIN_ASSOCIATION:glgC;KEGG_RID:R00948;PROTEIN_CLASS:2.7.7.27 Closed in the default model.
- H2O + Maltose → 2 D-Glucose in the cytosol. alpha D Glucoside glucohydrolase maltose (EC 3.2.1.20), encoded by smc01532 or smc03064. PROTEIN_ASSOCIATION:(smc01532 or aglA);KEGG_RID:R00028;PROTEIN_CLASS:3.2.1.20 Closed in the default model.
- H2O + Trehalose 6-phosphate → H+ + Phosphate + TRHL in the cytosol. Trehalose-6-phosphate phosphohydrolase (EC 3.1.3.12), encoded by unknown gene. PROTEIN_ASSOCIATION:Unknown;PROTEIN_CLASS:3.1.3.12

Genes: smb20099, smc03923, smc01532, smc03064